guanosine ribonucleotides de novo biosynthesis in [Clostridium] innocuum
Subsystem of Clostridium_innocuum_HFG2 (aitorres2/Analysis-of-Metabolic-Interactions-in-a-Synthetic-Consortium-Including-Butyrogenic-Gut-Microbes), a genome-scale metabolic model of [Clostridium] innocuum. It holds 19 reactions and 3 genes.

- ATP + 2'-Deoxy-5-hydroxymethylcytidine-5'-diphosphate <-> ADP + 2'-Deoxy-5-hydroxymethylcytidine-5'-triphosphate in the cytosol. ATP:2'-deoxy-5-hydroxymethylcytidine-5'-diphosphate phosphotransferase (EC 2.7.4.6), no gene assigned.
- ATP + UDP <-> ADP + UTP in the cytosol. ATP:UDP phosphotransferase (EC 2.7.4.6), no gene assigned.
- ATP + GDP <-> ADP + GTP in the cytosol. ATP:GDP phosphotransferase (EC 2.7.4.6), no gene assigned.
- ATP + NDP <-> ADP + NTP in the cytosol. ATP:nucleoside-diphosphate phosphotransferase (EC 2.7.4.6), no gene assigned.
- ATP + CDP <-> ADP + CTP in the cytosol. ATP:CDP phosphotransferase (EC 2.7.4.6), no gene assigned.
- ATP + IDP <-> ADP + ITP in the cytosol. ATP:IDP phosphotransferase (EC 2.7.4.6), no gene assigned.
- H2O + NAD + IMP <-> H+ + NADH + XMP in the cytosol. IMP:NAD+ oxidoreductase (EC 1.1.1.205, 1.2.1.14), encoded by contig_20_18015_16540.
- NH3 + ATP + XMP -> PPi + 3 H+ + AMP + GMP in the cytosol. Xanthosine-5'-phosphate:ammonia ligase (AMP-forming) (EC 6.3.5.2, 6.3.4.1), encoded by contig_9_303651_302125.
- H+ + ATP + GMP <-> ADP + GDP in the cytosol. ATP:GMP phosphotransferase (EC 2.7.4.8), encoded by contig_4_26344_25805.
- H2O + ATP + L-Glutamine + XMP -> PPi + 3 H+ + L-Glutamate + AMP + GMP in the cytosol. Xanthosine-5'-phosphate:L-glutamine amido-ligase (AMP-forming) (EC 6.3.5.2, 6.3.4.1), encoded by contig_9_303651_302125.
- ATP + dADP <-> ADP + dATP in the cytosol. ATP:dADP phosphotransferase (EC 2.7.4.6), no gene assigned.
- H+ + ATP + dGMP <-> ADP + dGDP in the cytosol. ATP:(d)GMP phosphotransferase (EC 2.7.4.8), encoded by contig_4_26344_25805.
- ATP + dGDP <-> ADP + dGTP in the cytosol. ATP:dGDP phosphotransferase (EC 2.7.4.6), no gene assigned.
- ATP + dTDP <-> ADP + TTP in the cytosol. ATP:dTDP phosphotransferase (EC 2.7.4.6), no gene assigned.
- ATP + dCDP <-> ADP + dCTP in the cytosol. ATP:dCDP phosphotransferase (EC 2.7.4.6), no gene assigned.
- ATP + dUDP <-> ADP + dUTP in the cytosol. ATP:dUDP phosphotransferase (EC 2.7.4.6), no gene assigned.
- ATP + dIDP <-> ADP + dITP in the cytosol. ATP:dIDP phosphotransferase (EC 2.7.4.6), no gene assigned.
- H2O + NAD + 6-Thioinosine 5'-monophosphate <-> H+ + NADH + 6-Thioxanthine 5'-monophosphate in the cytosol. 6-thioinosine 5'-monophosphate:NAD+ oxidoreductase (EC 1.1.1.205, 1.2.1.14), encoded by contig_20_18015_16540.
- H2O + ATP + L-Glutamine + 6-Thioxanthine 5'-monophosphate -> PPi + 3 H+ + L-Glutamate + AMP + 6-Thioguanosine monophosphate in the cytosol. 6-thioxanthine 5'-monophosphate:L-glutamine amido-ligase (AMP-forming) (EC 6.3.5.2, 6.3.4.1), encoded by contig_9_303651_302125.

Genes: contig_4_26344_25805, contig_20_18015_16540, contig_9_303651_302125